One subsystem of GapfilledCSC031 (pnnl-predictive-phenomics/concerto), a genome-scale metabolic model of an organism or community that the file does not name: 7 reactions and 4 genes.
The model file names no subsystems; reactions are grouped by the subsystem or pathway that their identifiers have in BiGG, VMH, KEGG or MetaCyc, so a group may be only a fragment of its pathway.

reaction | equation | compartment | EC | gene rule | PMID
4 hydroxyphenylacetate 3 monooxygenase FADH2 | 4-Hydroxyphenylacetate + Flavin adenine dinucleotide reduced + O2 → 3-4-Dihydroxyphenylacetate + Flavin adenine dinucleotide oxidized + H2O | cytosol | 1.14.14.9 | - | -
3 4 dihydroxyphenylacetate 2 3 dioxygenase | 3-4-Dihydroxyphenylacetate + O2 → 2-Hydroxy-5-carboxymethylmuconate-Semialdehyde + H+ | cytosol | 1.13.11.15 | - | -
4 carboxy 2 hydroxymuconate 6 semialdehyde dehydrogenase | 2-Hydroxy-5-carboxymethylmuconate-Semialdehyde + H2O + Nicotinamide adenine dinucleotide → 5-Carboxymethyl-2-hydroxymuconate + 2 H+ + Nicotinamide adenine dinucleotide - reduced | cytosol | 1.1.1.312, 1.2.1.60 | LFNDFJ_07620 | -
5 carboxymethyl 2 hydroxymuconate delta isomerase | 5-Carboxymethyl-2-hydroxymuconate → 5-Carboxy-2-oxohept-3-enedioate | cytosol | 5.3.3.10 | - | -
5 carboxy 2 oxohept 3 enedioate decarboxylation | 5-Carboxy-2-oxohept-3-enedioate + H+ → 2-Hydroxyhepta-2-4-dienedioate + CO2 | cytosol | - | LFNDFJ_04970 | -
2hh24dd hydratase | 2-Hydroxyhepta-2-4-dienedioate + H2O → 4-Hydroxy-2-ketopimelate | cytosol | - | LFNDFJ_07630 | -
4h2kpi Lyase | 4-Hydroxy-2-ketopimelate → Pyruvate + Succinic semialdehyde | cytosol | 4.1.2.52 | LFNDFJ_07635 | -

Subsystem: 4 hydroxyphenylacetate catabolism